Gut microbiome atlas model msp_0017: One carbon pool by folate
Organism: Roseburia intestinalis (metagenomic species pangenome msp_0017)
14 reactions.
The model file names no subsystems; reactions are grouped by the subsystem or pathway that their identifiers have in BiGG, VMH, KEGG or MetaCyc, so a group may be only a fragment of its pathway.

- NADH + H+ + Dihydrofolate → NAD + Tetrahydrofolate in the cytosol. 5,6,7,8-Tetrahydrofolate:NAD+ oxidoreductase (EC 1.5.1.3), no gene assigned.
- ATP + Formate + Tetrahydrofolate → ADP + Phosphate + 10-Formyltetrahydrofolate in the cytosol. Formate:tetrahydrofolate ligase (ADP-forming) (EC 3.5.4.9, 6.3.4.3), no gene assigned.
- 10-Formyltetrahydrofolate + L-Methionyl-tRNA → H+ + Tetrahydrofolate + N-Formylmethionyl-tRNA in the cytosol. 10-Formyltetrahydrofolate:L-methionyl-tRNA N-formyltransferase (EC 2.1.2.9), no gene assigned.
- 2 NADP + Tetrahydrofolate → 2 NADPH + 2 H+ + Folate in the cytosol. dihydrofolate reductase (EC 1.5.1.3), no gene assigned.
- 2 NAD + Tetrahydrofolate ⇌ 2 NADH + 2 H+ + Folate in the cytosol. 5,6,7,8-Tetrahydrofolate:NAD+ oxidoreductase (EC 1.5.1.3), no gene assigned.
- NADPH + H+ + Dihydrofolate → NADP + Tetrahydrofolate in the cytosol. 5,6,7,8-Tetrahydrofolate:NADP+ oxidoreductase (EC 1.5.1.3), no gene assigned.
- NADPH + H+ + 5-10-Methylenetetrahydrofolate → NADP + 5-Methyltetrahydrofolate in the cytosol. 5-methyltetrahydrofolate:NADP+ oxidoreductase (EC 1.5.1.20, 1.7.99.5), no gene assigned.
- NAD + Dihydrofolate → NADH + H+ + Folate in the cytosol. Dihydrofolate:NAD+ oxidoreductase (EC 1.5.1.3), no gene assigned.
- NADP + Dihydrofolate → NADPH + H+ + Folate in the cytosol. Dihydrofolate:NADP+ oxidoreductase (EC 1.5.1.3), no gene assigned.
- ATP + 5-Formyltetrahydrofolate → ADP + Phosphate + 5-10-Methenyltetrahydrofolate in the cytosol. 5-Formyltetrahydrofolate cyclo-ligase (ADP-forming) (EC 6.3.3.2), no gene assigned.
- H2O + 5-10-Methenyltetrahydrofolate + GAR → 2 H+ + Tetrahydrofolate + N-Formyl-GAR in the cytosol. rxn03005 (EC 2.1.2.2), no gene assigned.
- 2 H+ + 5-Formiminotetrahydrofolate → NH3 + 5-10-Methenyltetrahydrofolate in the cytosol. 5-Formiminotetrahydrofolate ammonia-lyase (cyclizing) (EC 4.3.1.4), no gene assigned.
- L-Glutamate + 5-Formyltetrahydrofolate → H+ + Tetrahydrofolate + N-Formyl-L-glutamate in the cytosol. 5-Formyltetrahydrofolate:L-glutamate N-formiminotransferase (EC 2.1.2.5), no gene assigned.
- NADH + H+ + 5-10-Methylenetetrahydrofolate → NAD + 5-Methyltetrahydrofolate in the cytosol. 5-methyltetrahydrofolate:NAD+ oxidoreductase (EC 1.5.1.20), no gene assigned.